benzoyl-CoA biosynthesis in an organism or community that the file does not name
Subsystem of GCA_900447045.1 (dienerlab/2026_strain_course), a genome-scale metabolic model of an organism or community that the file does not name. It holds 60 reactions and 3 genes.

1. Succinyl-CoA:acetyl-CoA C-acyltransferase (rxn00598_c0), EC 2.3.1.16, 2.3.1.9
   CoA + 3-Oxoadipyl-CoA -> Acetyl-CoA + Succinyl-CoA  (cytosol)
   Genes: UAWH01000005_1_239

2. acetyl-CoA:propanoyl-CoA 2-C-acetyltransferase (rxn00676_c0), EC 2.3.1.16, 2.3.1.9
   Acetyl-CoA + Propionyl-CoA <-> CoA + 2-Methylacetoacetyl-CoA  (cytosol)
   Genes: UAWH01000005_1_239

3. butanoyl-CoA:acetyl-CoA C-butanoyltransferase (rxn00874_c0), EC 2.3.1.16, 2.3.1.9
   Acetyl-CoA + Butyryl-CoA <-> CoA + 3-Oxohexanoyl-CoA  (cytosol)
   Genes: UAWH01000005_1_239

4. (S)-Hydroxyhexanoyl-CoA:NAD+ oxidoreductase (rxn03249_c0), EC 1.1.1.35
   NAD + (S)-Hydroxyhexanoyl-CoA <-> H+ + NADH + 3-Oxohexanoyl-CoA  (cytosol)
   Genes: UAWH01000014_1_138

5. Octanoyl-CoA:acetyl-CoA C-acyltransferase (rxn02680_c0), EC 2.3.1.16, 2.3.1.9
   Acetyl-CoA + Octanoyl-CoA <-> CoA + 3-Oxodecanoyl-CoA  (cytosol)
   Genes: UAWH01000005_1_239

6. (S)-Hydroxydecanoyl-CoA:NAD+ oxidoreductase (rxn03244_c0), EC 1.1.1.35
   NAD + (S)-Hydroxydecanoyl-CoA <-> H+ + NADH + 3-Oxodecanoyl-CoA  (cytosol)
   Genes: UAWH01000014_1_138

7. myristoyl-CoA:acetylCoA C-myristoyltransferase (rxn02804_c0), EC 2.3.1.16, 2.3.1.9
   Acetyl-CoA + Myristoyl-CoA <-> CoA + 3-Oxopalmitoyl-CoA  (cytosol)
   Genes: UAWH01000005_1_239

8. (S)-3-Hydroxyhexadecanoyl-CoA:NAD+ oxidoreductase (rxn03239_c0), EC 1.1.1.35
   NAD + (S)-3-Hydroxyhexadecanoyl-CoA <-> H+ + NADH + 3-Oxopalmitoyl-CoA  (cytosol)
   Genes: UAWH01000014_1_138

9. Decanoyl-CoA:acetyl-CoA C-acyltransferase (rxn03243_c0), EC 2.3.1.16, 2.3.1.9
   Acetyl-CoA + Decanoyl-CoA <-> CoA + 3-Oxododecanoyl-CoA  (cytosol)
   Genes: UAWH01000005_1_239

10. (S)-3-Hydroxydodecanoyl-CoA:NAD+ oxidoreductase (rxn03242_c0), EC 1.1.1.35
   NAD + (S)-3-Hydroxydodecanoyl-CoA <-> H+ + NADH + 3-Oxododecanoyl-CoA  (cytosol)
   Genes: UAWH01000014_1_138

11. Hexanoyl-CoA:acetyl-CoA C-acyltransferase (rxn03248_c0), EC 2.3.1.16, 2.3.1.9
   Acetyl-CoA + Hexanoyl-CoA <-> CoA + 3-Oxooctanoyl-CoA  (cytosol)
   Genes: UAWH01000005_1_239

12. (S)-Hydroxyoctanoyl-CoA:NAD+ oxidoreductase (rxn03246_c0), EC 1.1.1.35
   NAD + (S)-Hydroxyoctanoyl-CoA <-> H+ + NADH + 3-Oxooctanoyl-CoA  (cytosol)
   Genes: UAWH01000014_1_138

13. rxn03796 (rxn03796_c0), EC 2.3.1.16, 2.3.1.9
   CoA + Benzoyl acetyl-CoA <-> H+ + Acetyl-CoA + Benzoyl-CoA  (cytosol)
   Genes: UAWH01000005_1_239

14. Acyl-CoA:acetyl-CoA C-acyltransferase (rxn05831_c0), EC 2.3.1.16, 2.3.1.9
   Acetyl-CoA + Acyl-CoA <-> CoA + 3-Oxoacyl-CoA  (cytosol)
   Genes: UAWH01000005_1_239

15. (3S)-3-Hydroxyacyl-CoA:NAD+ oxidoreductase (rxn06037_c0), EC 1.1.1.35
   NAD + (S)-3-Hydroxyacyl-CoA <-> H+ + NADH + 3-Oxoacyl-CoA  (cytosol)
   Genes: UAWH01000014_1_138

16. Lauroyl-CoA:acetyl-CoA C-acyltransferase (rxn06510_c0), EC 2.3.1.16, 2.3.1.9
   Acetyl-CoA + Lauroyl-CoA <-> CoA + 3-Oxotetradecanoyl-CoA  (cytosol)
   Genes: UAWH01000005_1_239

17. (S)-3-Hydroxytetradecanoyl-CoA:NAD+ oxidoreductase (rxn06777_c0), EC 1.1.1.35
   H+ + NADH + 3-Oxotetradecanoyl-CoA -> NAD + (S)-3-Hydroxytetradecanoyl-CoA  (cytosol)
   Genes: UAWH01000014_1_138

18. (S)-3-Hydroxytetradecanoyl-CoA hydro-lyase (rxn03241_c0), EC 4.2.1.74
   (S)-3-Hydroxytetradecanoyl-CoA <-> H2O + (2E)-Tetradecenoyl-CoA  (cytosol)
   Genes: UAWH01000014_1_134

19. rxn07681 (rxn07681_c0), EC 2.3.1.16, 2.3.1.9
   Acetyl-CoA + OPC6-CoA <-> CoA + 3-Oxo-OPC8-CoA  (cytosol)
   Genes: UAWH01000005_1_239

20. rxn07680 (rxn07680_c0), EC 1.1.1.35
   NAD + 3-Hydroxy-OPC8-CoA <-> H+ + NADH + 3-Oxo-OPC8-CoA  (cytosol)
   Genes: UAWH01000014_1_138

21. rxn07685 (rxn07685_c0), EC 2.3.1.16, 2.3.1.9
   Acetyl-CoA + OPC4-CoA <-> CoA + 3-Oxo-OPC6-CoA  (cytosol)
   Genes: UAWH01000005_1_239

22. rxn07684 (rxn07684_c0), EC 1.1.1.35
   NAD + 3-Hydroxy-OPC6-CoA <-> H+ + NADH + 3-Oxo-OPC6-CoA  (cytosol)
   Genes: UAWH01000014_1_138

23. rxn07689 (rxn07689_c0), EC 2.3.1.16, 2.3.1.9
   Acetyl-CoA + (+)-7-Isojasmonic acid CoA <-> CoA + 3-Oxo-OPC4-CoA  (cytosol)
   Genes: UAWH01000005_1_239

24. rxn07688 (rxn07688_c0), EC 1.1.1.35
   NAD + 3-Hydroxy-OPC4-CoA <-> H+ + NADH + 3-Oxo-OPC4-CoA  (cytosol)
   Genes: UAWH01000014_1_138

25. rxn07727 (rxn07727_c0), EC 2.3.1.16, 2.3.1.9
   Acetyl-CoA + (4Z,7Z,10Z,13Z,16Z,19Z)-Docosahexaenoyl-CoA <-> CoA + (6Z,9Z,12Z,15Z,18Z,21Z)-3-Oxotetracosahexa-6,9,12,15,18,21-enoyl-CoA  (cytosol)
   Genes: UAWH01000005_1_239

26. rxn07743 (rxn07743_c0), EC 2.3.1.16, 2.3.1.9
   Acetyl-CoA + (4Z,7Z,10Z,13Z,16Z)-Docosapentaenoyl-CoA <-> CoA + (6Z,9Z,12Z,15Z,18Z)-3-Oxotetracosapenta-6,9,12,15,18-enoyl-CoA  (cytosol)
   Genes: UAWH01000005_1_239

27. 7-methyl-3-oxo-6-octenoyl-CoA:acetyl-CoA C-acyltransferase (rxn07880_c0), EC 2.3.1.16, 2.3.1.9
   CoA + 7-Methyl-3-oxo-6-octenoyl-CoA <-> Acetyl-CoA + 5-Methylhex-4-enoyl-CoA  (cytosol)
   Genes: UAWH01000005_1_239

28. 3-methylcrotonyl-CoA:acetyl-CoA C-acyltransferase (rxn07884_c0), EC 2.3.1.16, 2.3.1.9
   CoA + 5-Methyl-3-oxo-4-hexenoyl-CoA <-> H+ + Acetyl-CoA + Dimethylacryloyl-CoA  (cytosol)
   Genes: UAWH01000005_1_239

29. 3-Hydroxyisopentyl-CoA hydro-lyase (rxn02888_c0), EC 4.2.1.17
   3-Hydroxyisovaleryl-CoA <-> H2O + H+ + Dimethylacryloyl-CoA  (cytosol)
   Genes: UAWH01000014_1_134

30. (S)-3-Hydroxybutanoyl-CoA:NAD+ oxidoreductase (rxn01451_c0), EC 1.1.1.35
   NAD + (S)-3-Hydroxybutyryl-CoA <-> H+ + NADH + Acetoacetyl-CoA  (cytosol)
   Genes: UAWH01000014_1_138

31. 3-Hydroxypropionyl-CoA hydro-lyase (rxn02181_c0), EC 4.2.1.116
   3-Hydroxypropanoyl-CoA <-> H2O + Acrylyl-CoA  (cytosol)
   Genes: UAWH01000014_1_134

32. (S)-3-Hydroxydodecanoyl-CoA hydro-lyase (rxn02911_c0), EC 4.2.1.74
   (S)-3-Hydroxydodecanoyl-CoA <-> H2O + (2E)-Dodecenoyl-CoA  (cytosol)
   Genes: UAWH01000014_1_134

33. (2S,3S)-3-Hydroxy-2-methylbutanoyl-CoA hydro-liase (rxn02934_c0), EC 4.2.1.150
   2-methyl-3-hydroxy-butyryl-CoA <-> H2O + Tiglyl-CoA  (cytosol)
   Genes: UAWH01000014_1_134

34. Enoyl-CoA-hydratase-1 (rxn13450_c0), EC 4.2.1.17
   H2O + H+ + Tiglyl-CoA <-> 3-Hydroxy-2-methyl-butyryl-CoA  (cytosol)
   Genes: UAWH01000014_1_134

35. (S)-3-Hydroxyisobutyryl-CoA hydro-lyase (rxn02949_c0), EC 4.2.1.150
   H2O + Methacrylyl-CoA <-> (S)-3-Hydroxyisobutyryl-CoA  (cytosol)
   Genes: UAWH01000014_1_134

36. (S)-3-Hydroxyhexadecanoyl-CoA hydro-lyase (rxn03240_c0), EC 4.2.1.74
   (S)-3-Hydroxyhexadecanoyl-CoA <-> H2O + (2E)-Hexadecenoyl-CoA  (cytosol)
   Genes: UAWH01000014_1_134

37. (S)-Hydroxydecanoyl-CoA hydro-lyase (rxn03245_c0), EC 4.2.1.74
   (S)-Hydroxydecanoyl-CoA <-> H2O + (2E)-Decenoyl-CoA  (cytosol)
   Genes: UAWH01000014_1_134

38. (S)-Hydroxyoctanoyl-CoA hydro-lyase (rxn03247_c0), EC 4.2.1.74
   (S)-Hydroxyoctanoyl-CoA <-> H2O + (2E)-Octenoyl-CoA  (cytosol)
   Genes: UAWH01000014_1_134

39. (S)-Hydroxyhexanoyl-CoA hydro-lyase (rxn03250_c0), EC 4.2.1.74
   (S)-Hydroxyhexanoyl-CoA <-> H2O + (2E)-Hexenoyl-CoA  (cytosol)
   Genes: UAWH01000014_1_134

40. 3alpha,7alpha,24-trihydroxy-5beta-cholestanoyl-CoA:NAD+ oxidoreductase (rxn03287_c0), EC 1.1.1.35
   NAD + 3alpha,7alpha,24-Trihydroxy-5beta-cholestanoyl-CoA <-> H+ + NADH + 3alpha,7alpha-Dihydroxy-5beta-24-oxocholestanoyl-CoA  (cytosol)
   Genes: UAWH01000014_1_138

41. acetyl-CoA C-acyltransferase, putative / 3-ketoacyl-CoA thiolase, putative (rxn03288_c0), EC 2.3.1.16, 2.3.1.9
   CoA + 3alpha,7alpha-Dihydroxy-5beta-24-oxocholestanoyl-CoA -> Propionyl-CoA + Chenodeoxyglycocholoyl-CoA  (cytosol)
   Genes: UAWH01000005_1_239

42. 3alpha,7alpha,12alpha,24-tetrahydroxy-5beta-cholestanoyl-CoA:NAD+ oxidoreductase (rxn03289_c0), EC 1.1.1.35
   NAD + 3alpha,7alpha,12alpha,24-Tetrahydroxy-5beta-cholestanoyl-CoA <-> H+ + NADH + 3alpha,7alpha,12alpha-Trihydroxy-5beta-24-oxocholestanoyl-CoA  (cytosol)
   Genes: UAWH01000014_1_138

43. 3alpha,7alpha,12alpha,24-tetrahydroxy-5beta-cholestanoyl-CoA:NAD+ oxidoreductase (rxn15495_c0), EC 1.1.1.35
   NAD + (24R,25R)-3alpha,7alpha,12alpha,24-Tetrahydroxy-5beta-cholestan-26- oyl-CoA <-> H+ + NADH + 3alpha,7alpha,12alpha-Trihydroxy-5beta-24-oxocholestanoyl-CoA  (cytosol)
   Genes: UAWH01000014_1_138

44. (3S)-3-Hydroxyacyl-CoA:NAD+ oxidoreductase (rxn03860_c0), EC 1.1.1.35
   NAD + (Hydroxymethylphenyl)succinyl-CoA <-> H+ + NADH + Benzoylsuccinyl-CoA  (cytosol)
   Genes: UAWH01000014_1_138

45. cis-2-Methyl-5-isopropylhexa-2,5-dienoyl-CoA hydro-lyase (rxn04274_c0), EC 4.2.1.17
   H2O + cis-2-Methyl-5-isopropylhexa-2,5-dienoyl-CoA <-> 3-Hydroxy-2,6-dimethyl-5-methylene-heptanoyl-CoA  (cytosol)
   Genes: UAWH01000014_1_134

46. trans-2-Methyl-5-isopropylhexa-2,5-dienoyl-CoA hydro-lyase (rxn04275_c0), EC 4.2.1.17
   H2O + trans-2-Methyl-5-isopropylhexa-2,5-dienoyl-CoA <-> 3-Hydroxy-2,6-dimethyl-5-methylene-heptanoyl-CoA  (cytosol)
   Genes: UAWH01000014_1_134

47. (S)-3-hydroxyacyl-CoA:NAD+ oxidoreductase (rxn04750_c0), EC 1.1.1.35
   H+ + NADH + 3-Oxoadipyl-CoA -> NAD + (3S)-3-Hydroxyadipyl-CoA  (cytosol)
   Genes: UAWH01000014_1_138

48. (3S)-3-hydroxyacyl-CoA hydro-lyase (rxn04751_c0), EC 4.2.1.17
   H2O + 5-Carboxy-2-pentenoyl-CoA <-> H+ + (3S)-3-Hydroxyadipyl-CoA  (cytosol)
   Genes: UAWH01000014_1_134

49. (3S)-3-Hydroxyacyl-CoA hydro-lyase (rxn06216_c0), EC 4.2.1.74
   (S)-3-Hydroxyacyl-CoA <-> H2O + trans-2-Enoyl-CoA  (cytosol)
   Genes: UAWH01000014_1_134

50. (3R)-3-Hydroxyacyl-CoA hydro-lyase (rxn06347_c0), EC 4.2.1.17
   (R)-3-Hydroxyacyl-CoA <-> H2O + cis-2,3-Dehydroacyl-CoA  (cytosol)
   Genes: UAWH01000014_1_134

51. rxn07679 (rxn07679_c0), EC 4.2.1.74
   3-Hydroxy-OPC8-CoA <-> H2O + trans-2-Enoyl-OPC8-CoA  (cytosol)
   Genes: UAWH01000014_1_134

52. rxn07683 (rxn07683_c0), EC 4.2.1.74
   3-Hydroxy-OPC6-CoA <-> H2O + trans-2-Enoyl-OPC6-CoA  (cytosol)
   Genes: UAWH01000014_1_134

53. rxn07687 (rxn07687_c0), EC 4.2.1.74
   3-Hydroxy-OPC4-CoA <-> H2O + trans-2-Enoyl-OPC4-CoA  (cytosol)
   Genes: UAWH01000014_1_134

54. 3-hydroxy-5-methylhex-4-enoyl-CoA hydro-lyase (rxn07882_c0), EC 4.2.1.17
   H2O + (2E)-5-Methylhexa-2,4-dienoyl-CoA <-> 3-Hydroxy-5-methylhex-4-enoyl-CoA  (cytosol)
   Genes: UAWH01000014_1_134

55. 3-hydroxy-5-methylhex-4-enoyl-CoA:NAD+ oxidoreductase (rxn07883_c0), EC 1.1.1.35
   NAD + 3-Hydroxy-5-methylhex-4-enoyl-CoA <-> H+ + NADH + 5-Methyl-3-oxo-4-hexenoyl-CoA  (cytosol)
   Genes: UAWH01000014_1_138

56. 3-hydroxyacyl-CoA dehydratase (3-hydroxyoctadecanoyl-CoA) (rxn08413_c0), EC 4.2.1.17
   (S)-3-Hydroxyoctadecanoyl-CoA <-> H2O + (2E)-Octadecenoyl-CoA  (cytosol)
   Genes: UAWH01000014_1_134

57. 3-hydroxyacyl-CoA dehydrogenase (3-oxooctadecanoyl-CoA) (rxn08700_c0), EC 1.1.1.35
   NAD + (S)-3-Hydroxyoctadecanoyl-CoA -> H+ + NADH + 3-Oxostearoyl-CoA  (cytosol)
   Genes: UAWH01000014_1_138

58. 3-ketoacyl-CoA thiolase (rxn08767_c0), EC 2.3.1.16, 2.3.1.9
   CoA + 3-Oxostearoyl-CoA -> H+ + Acetyl-CoA + Palmitoyl-CoA  (cytosol)
   Genes: UAWH01000005_1_239

59. Enoyl-CoA hydratase (rxn11152_c0), EC 4.2.1.17
   H2O + H+ + Methacrylyl-CoA <-> 3-Hydroxyisobutyryl-CoA  (cytosol)
   Genes: UAWH01000014_1_134

60. 3-Hydroxy-2-methylpropanoate:NAD+ oxidoreductase (rxn15510_c0), EC 1.1.1.35
   NAD + (2R)-3-hydroxy-2-methylpropanoate <-> H+ + NADH + (2S)-2-methyl-3-oxopropanoate  (cytosol)
   Genes: UAWH01000014_1_138

Genes: UAWH01000005_1_239, UAWH01000014_1_138, UAWH01000014_1_134